SRR22360833_bin.12 (ParkinsonLab/Chicken_microbiome): Reactions with no subsystem (part 2 of 2)
Organism: an organism or community that the file does not name
412 reactions and 38 genes.

- L-Valine [extracellular space] + Na+ [extracellular space] <=> L-Valine [cytosol] + Na+ [cytosol]. L-valine transport in via sodium symport, encoded by k141_29666_6790_8016.
- L-Valine [extracellular space] + H+ [extracellular space] <=> H+ [cytosol] + L-Valine [cytosol]. L-valine transport in via proton symport, encoded by k141_29666_6790_8016.
- H2O [cytosol] + ATP [cytosol] + L-Threonine [extracellular space] => H+ [cytosol] + ADP [cytosol] + Phosphate [cytosol] + L-Threonine [cytosol]. ATP phosphohydrolase (polar-amino-acid-importing) (EC 3.6.3.21), encoded by k141_136578_3164_3925.
- L-Threonine => Glycine + Acetaldehyde in the cytosol. L-threonine acetaldehyde-lyase (glycine-forming) (EC 4.1.2.48, 4.1.2.5), no gene assigned.
- H+ [extracellular space] + Glycine [extracellular space] <=> H+ [cytosol] + Glycine [cytosol]. glycine transport in/out via proton symport (EC 2.A.3.1.-), encoded by k141_114187_4894_3632 or k141_29666_12714_11701.
- Na+ [extracellular space] + Glycine [extracellular space] <=> Glycine [cytosol] + Na+ [cytosol]. glycine transport in via sodium symport (periplasm), encoded by k141_114187_4894_3632 or k141_29666_12714_11701.
- ATP + Glycine + 5-Phosphoribosylamine => H+ + ADP + Phosphate + GAR in the cytosol. 5-Phospho-D-ribosylamine:glycine ligase (ADP-forming) (EC 6.3.4.13), no gene assigned.
- H+ + Phosphate + Glycine + trdrd => H2O + NH3 + Acetylphosphate + trdox in the cytosol. acetyl-phosphate ammonia:thioredoxin disulfide oxidoreductase(glycine-forming) (EC 1.21.4.2), no gene assigned.
- L-Threonine [extracellular space] + H+ [extracellular space] <=> H+ [cytosol] + L-Threonine [cytosol]. THRt2, no gene assigned.
- H2O [cytosol] + ATP [cytosol] + L-Arabinose [extracellular space] => H+ [cytosol] + ADP [cytosol] + Phosphate [cytosol] + L-Arabinose [cytosol]. L-arabinose transport via ABC system, encoded by k141_129290_22631_21138 or k141_159078_10345_8939 or k141_79569_3961_2942.
- H2O [cytosol] + ATP [cytosol] + Spermidine [extracellular space] => H+ [cytosol] + ADP [cytosol] + Phosphate [cytosol] + Spermidine [cytosol]. spermidine transport via ABC system (EC 3.6.3.31), encoded by k141_79569_3952_2900.
- H2O [cytosol] + ATP [cytosol] + Thiamin [extracellular space] => H+ [cytosol] + ADP [cytosol] + Phosphate [cytosol] + Thiamin [cytosol]. thiamine transport via ABC system (EC 7.6.2.p), no gene assigned.
- Thiamin [extracellular space] + H+ [extracellular space] <=> H+ [cytosol] + Thiamin [cytosol]. Thiamine transporter, encoded by k141_49040_4306_6729.
- ATP + Thiamin => AMP + H+ + TPP in the cytosol. ATP:thiamine diphosphotransferase (EC 2.7.6.2), no gene assigned.
- H+ [extracellular space] + Cytidine [extracellular space] <=> H+ [cytosol] + Cytidine [cytosol]. Transport of cytidine, extracellular, encoded by k141_159078_10345_8939.
- Cytidine [extracellular space] + Na+ [extracellular space] <=> Cytidine [cytosol] + Na+ [cytosol]. cytidine transport in via sodium symport, encoded by k141_159078_10345_8939.
- Phosphate [extracellular space] + 2 Na+ [extracellular space] <=> Phosphate [cytosol] + 2 Na+ [cytosol]. phosphate Na+ symporter, encoded by k141_144297_7245_5674.
- 3 H+ [extracellular space] + Citrate [extracellular space] <=> 3 H+ [cytosol] + Citrate [cytosol]. Transport of citrate, extracellular (EC 2.A.1.6.-), encoded by k141_166731_5173_3914.
- H+ [extracellular space] + Citrate [periplasm] <=> H+ [cytosol] + Citrate [cytosol]. transport of citrate [extraorganism-cytosol](secondary symport), encoded by k141_166731_5173_3914.
- Phosphate [extracellular space] + 2 H+ [extracellular space] <=> 2 H+ [cytosol] + Phosphate [cytosol]. Inorganic phosphate transporter (EC 2.A.20.-.-), encoded by k141_144297_7245_5674.
- H+ [extracellular space] + Inosine [extracellular space] <=> H+ [cytosol] + Inosine [cytosol]. INSt2r, encoded by k141_159078_10345_8939.
- H+ [extracellular space] + Inosine [periplasm] <=> H+ [cytosol] + Inosine [cytosol]. transport of inosine [extraorganism-cytosol](secondary symport), encoded by k141_159078_10345_8939.
- Phosphate + Inosine <=> Ribose 1-phosphate + HYXN in the cytosol. inosine:phosphate alpha-D-ribosyltransferase (EC 2.4.2.1), no gene assigned.
- H+ [extracellular space] + Adenosine [extracellular space] <=> H+ [cytosol] + Adenosine [cytosol]. ADNt2r, encoded by k141_159078_10345_8939.
- H+ [extracellular space] + Adenosine [periplasm] <=> H+ [cytosol] + Adenosine [cytosol]. transport of adenosine [extraorganism-cytosol](secondary symport), encoded by k141_159078_10345_8939.
- NH3 [extracellular space] <=> NH3 [cytosol]. Ammonia transport via diffusion, encoded by k141_50578_5766_4588.
- H2O [cytosol] + ATP [cytosol] + Fe2+ [extracellular space] => H+ [cytosol] + ADP [cytosol] + Phosphate [cytosol] + Fe2+ [cytosol]. iron (II) transport via ABC system, encoded by k141_102710_3546_2230 or k141_12214_7713_5992 or k141_56592_4636_6384 or k141_79569_3961_2939.
- Fe2+ + Sirohydrochlorin => 2 H+ + Siroheme in the cytosol. S-Adenosyl-L-methionine:uroporphyrin-III C-methyltransferase (EC 4.99.1.4), no gene assigned.
- H+ [extracellular space] + Fe2+ [extracellular space] <=> H+ [cytosol] + Fe2+ [cytosol]. Transport of Fe2+, no gene assigned.
- H+ [extracellular space] + L-Rhamnose [extracellular space] <=> H+ [cytosol] + L-Rhamnose [cytosol]. L-rhamnose transport via proton symport, encoded by k141_19192_5060_6046.
- 2 H+ [extracellular space] + Sulfate [extracellular space] <=> 2 H+ [cytosol] + Sulfate [cytosol]. sulfate transport in via proton symport (EC 2.A.53.-.-), encoded by k141_49040_4267_6645.
- 2 Na+ [extracellular space] + Sulfate [extracellular space] <=> Sulfate [cytosol] + 2 Na+ [cytosol]. sulfate transport via sodium symport, encoded by k141_49040_4267_6645.
- H+ [extracellular space] + Xanthosine [extracellular space] <=> H+ [cytosol] + Xanthosine [cytosol]. Xanthosine transport via proton symport, encoded by k141_159078_10345_8939.
- H+ [extracellular space] + L-Fucose [extracellular space] <=> H+ [cytosol] + L-Fucose [cytosol]. L-fucose transport via proton symport, encoded by k141_129290_22610_21123.
- H2O [cytosol] + ATP [cytosol] + L-Alanine [extracellular space] => H+ [cytosol] + ADP [cytosol] + Phosphate [cytosol] + L-Alanine [cytosol]. L-alanine transport via ABC system (periplasm) (EC 3.6.3.22), encoded by k141_136578_3164_3925 or k141_19192_5066_5968 or k141_19192_4078_5049.
- H+ [extracellular space] + Cd2+ [cytosol] <=> H+ [cytosol] + Cd2+ [extracellular space]. cadmium (Cd+2) transport out via proton antiport (periplasm), encoded by k141_49040_4306_6729.
- H+ [cytosol] + 2 Cl- [extracellular space] <=> H+ [extracellular space] + 2 Cl- [cytosol]. Chloride/proton antiport, encoded by k141_166731_5173_3914 or k141_49040_4306_6729.
- H+ [extracellular space] + Cu2+ [cytosol] <=> H+ [cytosol] + Cu2+ [extracellular space]. copper transport out via proton antiport, encoded by k141_166731_5173_3914.
- H+ [extracellular space] + Deoxyguanosine [extracellular space] <=> H+ [cytosol] + Deoxyguanosine [cytosol]. deoxyguanosine transport in via proton symport (periplasm), encoded by k141_159078_10345_8939.
- H2O [cytosol] + ATP [cytosol] + Maltotetraose [extracellular space] => H+ [cytosol] + ADP [cytosol] + Phosphate [cytosol] + Maltotetraose [cytosol]. maltotetraose transport via ABC system (periplasm) (EC 3.6.3.18, 7.5.2.1), encoded by k141_79569_3952_2900.
- H2O [cytosol] + ATP [cytosol] + Mg [extracellular space] => H+ [cytosol] + ADP [cytosol] + Phosphate [cytosol] + Mg [cytosol]. Mg2+-importing ATPase (EC 3.6.3.2, 7.2.2.m), encoded by k141_21478_5334_3145.
- 2 H+ [cytosol] + Mg [extracellular space] <=> 2 H+ [extracellular space] + Mg [cytosol]. magnesium (Mg+2) transport in/out via proton antiport (periplasm), no gene assigned.
- 2 H+ [extracellular space] + Zn2+ [cytosol] <=> 2 H+ [cytosol] + Zn2+ [extracellular space]. zinc (Zn+2) transport out via proton antiport (periplasm), encoded by k141_49040_4306_6729.
- H+ [extracellular space] + D-Fructose [extracellular space] <=> H+ [cytosol] + D-Fructose [cytosol]. D-fructose transport in via proton symport, encoded by k141_129290_22610_21123 or k141_171520_2527_950.
- NAD + Sorbitol <=> H+ + NADH + D-Fructose in the cytosol. D-Glucitol:NAD+ 2-oxidoreductase (EC 1.1.1.14), no gene assigned.
- H2O [cytosol] + ATP [cytosol] + Pb [cytosol] => H+ [cytosol] + ADP [cytosol] + Phosphate [cytosol] + Pb [extracellular space]. Lead (Pb+2) ABC transporter, encoded by k141_49040_4294_6729.
- H2O [cytosol] + ATP [cytosol] + D-Arabinose [extracellular space] => H+ [cytosol] + ADP [cytosol] + Phosphate [cytosol] + D-Arabinose [cytosol]. L-arabinose transport via ABC system, encoded by k141_129290_22631_21138 or k141_159078_10345_8939 or k141_79569_3961_2942.
- H2O [cytosol] + ATP [cytosol] + L-Serine [extracellular space] => H+ [cytosol] + ADP [cytosol] + L-Serine [cytosol] + Phosphate [cytosol]. ATP phosphohydrolase (polar-amino-acid-importing) (EC 3.6.3.21), encoded by k141_136578_3164_3925.
- H2O [cytosol] + ATP [cytosol] + Maltodextrin [extracellular space] => H+ [cytosol] + ADP [cytosol] + Phosphate [cytosol] + Maltodextrin [cytosol]. rxn11140, encoded by k141_79569_3952_2900.
- H+ [extracellular space] + NH3 [extracellular space] => H+ [cytosol] + NH3 [cytosol]. ammonia transporter, encoded by k141_50578_5766_4588.
- H+ [extracellular space] + CELB [extracellular space] <=> CELB [cytosol] + H+ [cytosol]. Cellobiose transport via proton symport, encoded by k141_19192_4078_5049.
- H+ [cytosol] + NADH [cytosol] + 2 Na+ [cytosol] + Ubiquinone-8 [cytosol] => NAD [cytosol] + 2 Na+ [extracellular space] + Ubiquinol-8 [cytosol]. NADH-Ubiquinone Oxidoreductase (Na+ translocating), encoded by k141_120712_2012_3397 or k141_144297_7245_5674 or k141_166731_5173_3914 or k141_2800_4531_2969 or k141_29666_12714_11701 or k141_29666_6787_8016 or k141_49040_4267_6645.
- H2O [cytosol] + ATP [cytosol] + GABA [extracellular space] => H+ [cytosol] + ADP [cytosol] + Phosphate [cytosol] + GABA [cytosol]. 4-Aminobutyrate transport via ABC system, encoded by k141_79569_3952_2900.
- H2O [cytosol] + ATP [cytosol] + D-Mannose [extracellular space] => H+ [cytosol] + ADP [cytosol] + Phosphate [cytosol] + D-Mannose [cytosol]. D-mannose transport via ABC system, encoded by k141_205280_2999_2235 or k141_79569_3961_2942.
- H2O [cytosol] + ATP [cytosol] + D-Mannitol [extracellular space] => H+ [cytosol] + ADP [cytosol] + Phosphate [cytosol] + D-Mannitol [cytosol]. D-mannitol transport via ABC system, encoded by k141_79569_3952_2900.
- H+ [cytosol] + Deoxycholate [cytosol] <=> H+ [extracellular space] + Deoxycholate [extracellular space]. Deoxycholate transporter, encoded by k141_166731_5173_3914 or k141_49040_4306_6729.
- H2O [extracellular space] <=> H2O [cytosol]. H2Ot5, no gene assigned.
- CO2 [extracellular space] <=> CO2 [cytosol]. CO2 transporter via diffusion, no gene assigned.
- O2 [extracellular space] <=> O2 [cytosol]. O2 transport via diffusion, no gene assigned.
- H+ [extracellular space] + 5-Methylthio-D-ribose [extracellular space] <=> H+ [cytosol] + 5-Methylthio-D-ribose [cytosol]. 5-Methylthio-D-ribose transport in/out via proton symport, no gene assigned.
- Urea [extracellular space] <=> Urea [cytosol]. Urea transport via facilitate diffusion, no gene assigned.
- (R)-1,2-Propanediol [cytosol] <=> (R)-1,2-Propanediol [extracellular space]. (R)-Propane-1,2-diol transport via diffusion (extracellular to periplasm), no gene assigned.
- 1,2-Propanediol [cytosol] <=> 1,2-Propanediol [extracellular space]. (S)-Propane-1,2-diol transport via diffusion (extracellular to periplasm), no gene assigned.
- HCN [cytosol] <=> HCN [extracellular space]. Cyanide transport via diffusion (extracellular to periplasm), no gene assigned.
- DMSO [cytosol] <=> DMSO [extracellular space]. Dimethyl sulfoxide transport via diffusion (extracellular to periplasm), no gene assigned.
- Methyl sulfide [cytosol] <=> Methyl sulfide [extracellular space]. Dimethyl sulfide transport via diffusion (extracellular to periplasm), no gene assigned.
- D-Glyceraldehyde [cytosol] <=> D-Glyceraldehyde [extracellular space]. Glyceraldehyde transport via diffusion (extracellular to periplasm), no gene assigned.
- H2O2 [cytosol] <=> H2O2 [extracellular space]. hydrogen peroxide transport via diffusion (external), no gene assigned.
- H+ [cytosol] + H2S [cytosol] <=> H+ [extracellular space] + H2S [extracellular space]. h2s transport (periplasm), no gene assigned.
- H2 [cytosol] <=> H2 [extracellular space]. hydrogen transport via diffusion (extracellular to periplasm), no gene assigned.
- indol [cytosol] <=> indol [extracellular space]. Indole transport via diffusion (extracellular to periplasm), no gene assigned.
- Molybdate [cytosol] <=> Molybdate [extracellular space]. molybdate transport via diffusion (extracellular to periplasm), no gene assigned.
- Nitrous oxide [cytosol] <=> Nitrous oxide [extracellular space]. nitrious oxide transport via diffusion (extracellular to periplasm), no gene assigned.
- NO [cytosol] <=> NO [extracellular space]. nitric oxide transport via diffusion (extracellular to periplasm), no gene assigned.
- (CH3)3NO [cytosol] <=> (CH3)3NO [extracellular space]. Trimethylamine N-oxide transport via diffusion (extracellular to periplasm), no gene assigned.
- MTTL [extracellular space] <=> MTTL [cytosol]. Methanethiol Transport, no gene assigned.
- Methane [extracellular space] <=> Methane [cytosol]. Methane Transport, no gene assigned.
- Methanol [extracellular space] <=> Methanol [cytosol]. Methanol diffusion, no gene assigned.
- N2 [extracellular space] <=> N2 [cytosol]. Nitrogen exchange, diffusion, no gene assigned.
- hn [extracellular space] <=> hn [cytosol]. Ex16, no gene assigned.
- n-Butanol [cytosol] <=> n-Butanol [extracellular space]. TrnRxn_cpd03662, no gene assigned.
- Acetone [cytosol] <=> Acetone [extracellular space]. Acetone diffusion, no gene assigned.
- 1,3-Propanediol [cytosol] <=> 1,3-Propanediol [extracellular space]. rxn90023_c0, no gene assigned.
- ATP + NADH => H+ + ADP + NADPH in the cytosol. ATP:NADH 2'-phosphotransferase (EC 2.7.1.86), no gene assigned.
- AMP + H+ + UTP <=> ADP + UDP in the cytosol. Uridine triphosphate:AMP phosphotransferase (EC 2.7.4.10), no gene assigned.
- UDP-glucose <=> UDP-galactose in the cytosol. UDPglucose 4-epimerase (EC 5.1.3.2), no gene assigned.
- UTP + N-Acetyl-D-glucosamine1-phosphate <=> PPi + UDP-N-acetylglucosamine in the cytosol. UTP:N-acetyl-alpha-D-glucosamine-1-phosphate uridylyltransferase (EC 2.7.7.23), no gene assigned.
- UDP-N-acetylglucosamine + HMA => ACP + UDP-3-O-(beta-hydroxymyristoyl)-N-acetylglucosamine in the cytosol. (R)-3-Hydroxytetradecanoly-[acyl-carrier-protein]:UDP-N-acetyl-glucosamine 3-O-(3-hydroxytetradecanoyl)transferase (EC 2.3.1.129), no gene assigned.
- H2O + GTP => 2 H+ + Formate + 7,8-Dihydroneopterin 3'-triphosphate in the cytosol. GTP 7,8-8,9-dihydrolase (EC 3.5.4.16), no gene assigned.
- H2O + 7,8-Dihydroneopterin 3'-triphosphate => PPi + H+ + Dihydroneopterin phosphate in the cytosol. Dihydroneopterin triphosphate pyrophosphatase (EC 3.6.1.-, 3.6.1.67), no gene assigned.
- Phosphate + Dihydroneopterin <=> H2O + Dihydroneopterin phosphate in the cytosol. Dihydroneopterin monophosphate dephosphorylase (EC 3.6.1.-), no gene assigned.
- H2O + NAD + IMP <=> H+ + NADH + XMP in the cytosol. IMP:NAD+ oxidoreductase (EC 1.1.1.205), no gene assigned.
- ATP + NH3 + XMP => PPi + AMP + 3 H+ + GMP in the cytosol. Xanthosine-5'-phosphate:ammonia ligase (AMP-forming) (EC 6.3.5.2, 6.3.4.1), no gene assigned.
- H2O + XMP => Phosphate + Xanthosine in the cytosol. Xanthosine 5'-phosphate phosphohydrolase (EC 3.1.3.5), no gene assigned.
- NAD + CoA + 4MOP => NADH + CO2 + Isovaleryl-CoA in the cytosol. 4-methyl-2-oxopentanoate:NAD+ oxidoreductase (CoA-mehtylpropanoylating) (EC 1.2.1.25), no gene assigned.
- Isopentenyldiphosphate + DMAPP <=> PPi + H+ + Geranyldiphosphate in the cytosol. Dimethylallyl-diphosphate:isopentenyl-diphosphate (EC 2.5.1.1), no gene assigned.
- Isopentenyldiphosphate + Geranyldiphosphate => PPi + H+ + Farnesyldiphosphate in the cytosol. Geranyl-diphosphate:isopentenyl-diphosphate geranyltrans-transferase (EC 2.5.1.10), no gene assigned.
- 8 Isopentenyldiphosphate + Farnesyldiphosphate => 8 PPi + 8 H+ + Bactoprenyl diphosphate in the cytosol. Undecaprenyl diphosphate synthase (EC 2.5.1.31), no gene assigned.
- H2O + NAD + D-Glyceraldehyde => 2 H+ + NADH + Glycerate in the cytosol. D-Glyceraldehyde:NAD+ oxidoreductase (EC 1.2.1.3, 1.1.1.70), no gene assigned.
- NADP + Glycerate <=> H+ + NADPH + Hydroxypyruvate in the cytosol. D-Glycerate:NADP+ 2-oxidoreductase (EC 1.1.1.81), no gene assigned.
- NADP + S-Dihydroorotate <=> H+ + NADPH + Orotate in the cytosol. (S)-dihydroorotate:NADP+ oxidoreductase (EC 1.3.1.15), no gene assigned.
- NAD + Xylitol <=> H+ + NADH + D-Lyxulose in the cytosol. Xylitol:NAD+ 2-oxidoreductase (D-xylulose-forming) (EC 1.1.1.9), no gene assigned.
- H+ + ATP + dUMP <=> ADP + dUDP in the cytosol. ATP:dUMP phosphotransferase (EC 2.7.4.12, 2.7.4.13, 2.7.4.9), no gene assigned.
- 1,2-Propanediol => H2O + Propanal in the cytosol. Propane-1,2-diol hydro-lyase (EC 4.2.1.28), no gene assigned.
- Propanal [cytosol] <=> Propanal [extracellular space]. propanal transport via diffusion (extracellular to periplasm), no gene assigned.
- NAD + CoA + Propanal <=> H+ + NADH + Propionyl-CoA in the cytosol. propanal:NAD+ oxidoreductase (CoA-acylating) (EC 1.2.1.87), no gene assigned.
- ATP + Shikimate => H+ + ADP + 3-phosphoshikimate in the cytosol. ATP:shikimate 3-phosphotransferase (EC 2.7.1.71), no gene assigned.
- NADP + Shikimate <=> H+ + NADPH + 3-Dehydroshikimate in the cytosol. Shikimate:NADP+ 3-oxidoreductase (EC 1.1.1.25), no gene assigned.
- ATP + Phosphopantetheine <=> PPi + Dephospho-CoA in the cytosol. ATP:pantetheine-4'-phosphate adenylyltransferase (EC 2.7.7.3), no gene assigned.
- ATP + Dephospho-CoA => H+ + ADP + CoA in the cytosol. ATP:dephospho-CoA 3'-phosphotransferase (EC 2.7.1.24), no gene assigned.
- 5-Dehydroquinate => H2O + 3-Dehydroshikimate in the cytosol. 3-Dehydroquinate hydro-lyase (EC 4.2.1.10), no gene assigned.
- NAD + CoA + 3MOP => NADH + CO2 + 2-Methylbutyryl-CoA in the cytosol. (S)-3-methyl-2-oxopentanoate:NAD+ 2-oxidoreductase (CoA-methylbutanoylating) (EC 1.2.1.25), no gene assigned.
- 4 H+ + UroporphyrinogenIII => 4 CO2 + CoproporphyrinogenIII in the cytosol. Uroporphyrinogen-III carboxy-lyase (EC 4.1.1.37), no gene assigned.
- (S)-3-Hydroxydodecanoyl-CoA <=> H2O + (2E)-Dodecenoyl-CoA in the cytosol. (S)-3-Hydroxydodecanoyl-CoA hydro-lyase (EC 4.2.1.17), no gene assigned.
- H+ + NADH + (2E)-Dodecenoyl-CoA => NAD + Lauroyl-CoA in the cytosol. acyl-CoA dehydrogenase (dodecanoyl-CoA), no gene assigned.
- H+ + NADH + (2S,4S)-4-Hydroxy-2,3,4,5-tetrahydrodipicolinate => H2O + NAD + tetrahydrodipicolinate in the cytosol. 2,3,4,5-Tetrahydrodipicolinate:NAD+ oxidoreductase (EC 1.17.1.8, 1.3.1.26), no gene assigned.
- 2 H+ + NADPH + NH3 + tetrahydrodipicolinate <=> NADP + meso-2,6-Diaminopimelate in the cytosol. diaminopimelate dehydrogenase, no gene assigned.
- ATP + meso-2,6-Diaminopimelate + UDP-N-acetylmuramoyl-L-alanyl-D-glutamate => H+ + ADP + Phosphate + UDP-N-acetylmuramoyl-L-alanyl-D-gamma-glutamyl-meso-2-6-diaminopimelate in the cytosol. UDP-N-acetylmuramoyl-L-alanyl-D-glutamate:(L)-meso-2,6-diaminoheptanedioate gamma-ligase (ADP-forming) (EC 6.3.2.13), no gene assigned.
- ATP + UDP-N-acetylmuramoyl-L-alanyl-D-gamma-glutamyl-meso-2-6-diaminopimelate + Ala-Ala => H+ + ADP + Phosphate + UDP-N-acetylmuramoyl-L-alanyl-D-glutamyl-6-carboxy-L-lysyl-D-alanyl- D-alanine in the cytosol. UDP-N-acetylmuramoyl-L-alanyl-D-glutamyl-meso-2,6-diaminoheptanedioate:D-alanyl-D-alanine ligase(ADP-forming) (EC 6.3.2.10, 6.3.2.15), no gene assigned.
- H2O + alpha-Ribazole 5'-phosphate => Phosphate + alpha-Ribazole in the cytosol. alpha-ribazole 5-phosphate phosphatase (EC 3.1.3.73), no gene assigned.
- (S)-Hydroxydecanoyl-CoA <=> H2O + (2E)-Decenoyl-CoA in the cytosol. (S)-Hydroxydecanoyl-CoA hydro-lyase (EC 4.2.1.17), no gene assigned.
- H+ + NADH + (2E)-Decenoyl-CoA => NAD + Decanoyl-CoA in the cytosol. acyl-CoA dehydrogenase (decanoyl-CoA), no gene assigned.
- (S)-Hydroxyoctanoyl-CoA <=> H2O + (2E)-Octenoyl-CoA in the cytosol. (S)-Hydroxyoctanoyl-CoA hydro-lyase (EC 4.2.1.17), no gene assigned.
- H+ + NADH + (2E)-Octenoyl-CoA => NAD + Octanoyl-CoA in the cytosol. acyl-CoA dehydrogenase (octanoyl-CoA), no gene assigned.
- (S)-Hydroxyhexanoyl-CoA <=> H2O + (2E)-Hexenoyl-CoA in the cytosol. (S)-Hydroxyhexanoyl-CoA hydro-lyase (EC 4.2.1.17), no gene assigned.
- H+ + NADH + (2E)-Hexenoyl-CoA => NAD + Hexanoyl-CoA in the cytosol. trans-2-hexenoyl-CoA  reductase (NAD+) (EC 1.3.1.44), no gene assigned.
- NH3 + Chorismate <=> H2O + ADC in the cytosol. PABB, no gene assigned.
- ADC => H+ + Pyruvate + ABEE in the cytosol. 4-amino-4-deoxychorismate pyruvate-lyase (EC 4.1.3.38), no gene assigned.
- ABEE + 2-amino-6-(hydroxymethyl)-7,8-dihydropteridin-4-ol <=> H2O + Dihydropteroate in the cytosol. Dihydropteroate synthase, no gene assigned.
- ATP + 4--cytidine5-diphospho-2-C-methyl-D-erythritol => H+ + ADP + 2-phospho-4--cytidine5-diphospho-2-C-methyl-D-erythritol in the cytosol. ATP:4-(Cytidine 5'-diphospho)-2-C-methyl-D-erythritol 2-phosphotransferase (EC 2.7.1.148), no gene assigned.
- Sedoheptulose7-phosphate <=> D-Glycero-D-manno-heptose7-phosphate in the cytosol. D-glycero-beta-D-manno-heptose-7-phosphate aldose-ketose-isomerase (EC 5.3.1.28), no gene assigned.
- ATP + D-Glycero-D-manno-heptose7-phosphate => H+ + ADP + D-Glycero-D-manno-heptose1-7-bisphosphate in the cytosol. ATP:D-glycero-beta-D-manno-heptose 7-phosphate 1-phosphotransferase (EC 2.7.1.167), no gene assigned.
- H2O + D-Glycero-D-manno-heptose1-7-bisphosphate => Phosphate + D-Glycero-D-manno-heptose1-phosphate in the cytosol. D-glycero-beta-D-manno-heptose 1,7-bisphosphate 7-phosphohydrolase (EC 3.1.3.82), no gene assigned.
- ATP + D-Glycero-D-manno-heptose1-phosphate <=> PPi + ADP-D-glycero-D-manno-heptose in the cytosol. ATP:D-glycero-beta-D-manno-heptose 1-phosphate adenylyltransferase (EC 2.7.7.70), no gene assigned.
- ADP-D-glycero-D-manno-heptose <=> ADP-L-glycero-D-manno-heptose in the cytosol. ADP-D-glycero-D-manno-heptose 6-epimerase (EC 5.1.3.20), no gene assigned.
- Riboflavin [extracellular space] <=> Riboflavin [cytosol]. Riboflavin permease, no gene assigned.
- ATP + Riboflavin => H+ + ADP + FMN in the cytosol. ATP:riboflavin 5'-phosphotransferase (EC 2.7.1.26), no gene assigned.
- ATP + FMN <=> PPi + FAD in the cytosol. ATP:FMN adenylyltransferase (EC 2.7.7.2), no gene assigned.
- ATP + trdrd => H2O + dATP + trdox in the cytosol. 2'-Deoxyadenosine 5'-triphosphate:oxydized-thioredoxin 2'-oxidoreductase (EC 1.17.4.2), no gene assigned.
- ribose-5-phosphate + dATP <=> H+ + PRPP + dAMP in the cytosol. ribose-phosphate pyrophosphokinase, no gene assigned.
- H+ + ATP + dAMP <=> ADP + dADP in the cytosol. ATP:dAMP phosphotransferase (EC 2.7.4.13, 2.7.4.11), no gene assigned.
- GTP + trdrd => H2O + dGTP + trdox in the cytosol. 2'-Deoxyguanosine 5'-triphosphate:oxydized-thioredoxin 2'-oxidoreductase (EC 1.17.4.2), no gene assigned.
- H2O + dGTP => PPi + 2 H+ + dGMP in the cytosol. 2'-Deoxyguanosine 5'-triphosphate diphosphohydrolase (EC 3.6.1.23, 3.6.1.9, 3.6.1.19), no gene assigned.
- H2O + dGMP => Phosphate + Deoxyguanosine in the cytosol. 2'-Deoxyguanosine 5'-monophosphate phosphohydrolase (EC 3.1.3.5), no gene assigned.
- CTP + trdrd => H2O + dCTP + trdox in the cytosol. 2'-Deoxyuridine 5'-triphosphate:oxydized-thioredoxin 2'-oxidoreductase (EC 1.17.4.2), no gene assigned.
- H+ [extracellular space] + L-Leucine [extracellular space] <=> H+ [cytosol] + L-Leucine [cytosol]. Branched chain amino acid:H+ symporter (Leucine), no gene assigned.
- H+ [extracellular space] + L-Tyrosine [extracellular space] <=> H+ [cytosol] + L-Tyrosine [cytosol]. TYRt6 (EC 2.A.3.1.-), no gene assigned.
- H+ [extracellular space] + L-Phenylalanine [extracellular space] <=> H+ [cytosol] + L-Phenylalanine [cytosol]. PHEt6 (EC 2.A.3.1.-), no gene assigned.
- H+ [extracellular space] + PAN [extracellular space] <=> H+ [cytosol] + PAN [cytosol]. Pantothenate reversible transport via proton symport, no gene assigned.
- ATP + PAN => H+ + ADP + 4-phosphopantothenate in the cytosol. ATP:pantothenate 4'-phosphotransferase (EC 2.7.1.33), no gene assigned.
- 2 H+ [extracellular space] + Ca2+ [cytosol] <=> 2 H+ [cytosol] + Ca2+ [extracellular space]. calcium transport in/out via proton antiporter (EC 2.A.19.-.-), no gene assigned.
- 2 H+ [cytosol] + Mn2+ [extracellular space] <=> 2 H+ [extracellular space] + Mn2+ [cytosol]. manganese transport in via proton antiport (EC 2.A.55.-.-), no gene assigned.
- H+ [extracellular space] + L-Tryptophan [extracellular space] <=> H+ [cytosol] + L-Tryptophan [cytosol]. L-tryptophan transport in via proton symport (EC 2.A.3.1.-), no gene assigned.
- UDP + trdrd => H2O + dUDP + trdox in the cytosol. 2'-Deoxyuridine 5'-diphosphate:oxidized-thioredoxin 2'-oxidoreductase (EC 1.17.4.1), no gene assigned.
- ATP [cytosol] + CoA [cytosol] + H+ [extracellular space] + ocdca [extracellular space] => PPi [cytosol] + AMP [cytosol] + 2 H+ [cytosol] + strcoa [cytosol]. fatty-acid-CoA ligase (octadecanoate transport via vectoral Co-A coupling) (EC 6.2.1.3), no gene assigned.
- H2O + two linked disacharide tetrapeptide murein units (uncrosslinked, middle of chain) <=> D-Alanine + two linked disacharide tetrapeptide and tripeptide murein units (uncrosslinked, middle of chain) in the cytosol. murein L,D-carboxypeptidase (murein4p4p) (periplasm) (EC 3.4.17.13), no gene assigned.
- H2O + two linked disacharide pentapeptide murein units (uncrosslinked, middle of chain) <=> two linked disacharide pentapeptide and tripeptide murein units (uncrosslinked, middle of chain) + Ala-Ala in the cytosol. murein L,D-carboxypeptidase (murein5p5p) (periplasm) (EC 3.4.17.13), no gene assigned.
- Na+ [extracellular space] + K+ [cytosol] <=> Na+ [cytosol] + K+ [extracellular space]. potassium sodium antiporter, no gene assigned.
- Dihydroneopterin <=> Glycolaldehyde + 2-amino-6-(hydroxymethyl)-7,8-dihydropteridin-4-ol in the cytosol. Dihydroneopterin aldolase, no gene assigned.
- H2O + NAD + Glycolaldehyde <=> 2 H+ + NADH + Glycolate in the cytosol. glycolaldehyde:NAD+ oxidoreductase (EC 1.2.1.21), no gene assigned.
- NADP + Glycolate <=> H+ + NADPH + Glyoxalate in the cytosol. Glycolate:NADP+ oxidoreductase (EC 1.1.1.26), no gene assigned.
- Fumarate + S-Dihydroorotate => Orotate + Succinate in the cytosol. Fumarate dependent DHORD (EC 1.3.98.1, 1.3.3.1), no gene assigned.
- NADP + Precorrin 2 <=> 2 H+ + NADPH + Sirohydrochlorin in the cytosol. sirohydrochlorin dehydrogenase, no gene assigned.
- 6 H2O + Maltotridecaose => D-Glucose + 6 Maltose in the extracellular space. alpha or beta glcosidase (acting on maltotridecaose) (EC 3.2.1.1), no gene assigned.
- H2O [cytosol] + ATP [cytosol] + D-Glucose [extracellular space] => H+ [cytosol] + ADP [cytosol] + Phosphate [cytosol] + D-Glucose [cytosol]. D-Glucose-ABC transport (EC 7.5.2.-), encoded by k141_129290_22610_21123 or k141_79569_3961_2942.
- Maltose [extracellular space] + H+ [extracellular space] <=> H+ [cytosol] + Maltose [cytosol]. maltose transport in via proton symport, encoded by k141_50762_11704_10235 or k141_79569_3961_2942.
- 3 H2O + Maltooctaose => 4 Maltose in the extracellular space. alpha or beta glcosidase (acting on maltooctaose) (EC 3.2.1.1), no gene assigned.
- 2 H2O + Maltohexaose => 3 Maltose in the extracellular space. alpha or beta glcosidase (acting on maltohexose) (EC 3.2.1.1), no gene assigned.
- 5 H2O + Maltoundecaose => D-Glucose + 5 Maltose in the extracellular space. alpha or beta glcosidase (acting on maltoundecaose) (EC 3.2.1.1), no gene assigned.
- Chorismate => Prephenate in the cytosol. Chorismate pyruvatemutase (EC 5.4.99.5), no gene assigned.
- H+ + Prephenate => H2O + CO2 + Phenylpyruvate in the cytosol. prephenate hydro-lyase (decarboxylating; phenylpyruvate-forming) (EC 4.2.1.51), no gene assigned.
- H2O + NAD + 2-Oxopropanal => 2 H+ + Pyruvate + NADH in the cytosol. ALDEHYDE DEHYDROGENASE (EC 1.2.1.3, 1.1.1.70), no gene assigned.
- H2O + CMP => Phosphate + Cytidine in the cytosol. Cytidine-5'-monophosphate phosphohydrolase (EC 3.1.3.5), no gene assigned.
- NAD [extracellular space] <=> NAD [cytosol]. NAD transport, nuclear through pores, no gene assigned.
- H2O + AMP => Phosphate + Adenosine in the cytosol. Adenosine 5'-monophosphate phosphohydrolase (EC 3.1.3.5), no gene assigned.
- GTP [cytosol] + H+ [extracellular space] => H+ [cytosol] + GTP [extracellular space]. TRANS-RXNAVI-26716.ce, no gene assigned.
- H2O + LacCer => beta D-Galactose + Glucocerebroside in the cytosol. beta-D-Galactosyl-1,4-beta-D-glucosylceramide galactohydrolase (EC 3.2.1.23), no gene assigned.
- H2O + 3-Ketolactose => beta-D-Glucose + 3-Keto-beta-D-galactose in the cytosol. 3-Ketolactose galactohydrolase (EC 3.2.1.23), no gene assigned.
- H2O + GA1 => Galactose + GA2 in the cytosol. Gal-beta1->3GalNAc-beta1->4Gal-beta1->4Glc-beta1->1'Cer galactohydrolase (EC 3.2.1.23), no gene assigned.
- H2O + GM1 <=> Galactose + GM2 in the cytosol. glycosyl hydrolase family 35 protein (EC 3.2.1.23), no gene assigned.
- H2O + LacCer => Galactose + Glucocerebroside in the cytosol. beta-D-Galactosyl-1,4-beta-D-glucosylceramide galactohydrolase (EC 3.2.1.23), no gene assigned.
- H2O + GM1 => Galactose + GM2 in the cytosol. D-Galactosyl-N-acetyl-D-galactosaminyl-(N-acetylneuraminyl)-D- galactosyl-D-glucosylceramide galactohydrolase (EC 3.2.1.23), no gene assigned.
- H2O + LacCer => alpha-D-Galactose + Glucocerebroside in the cytosol. R06099 (EC 3.2.1.23), no gene assigned.
- H2O + GM1 => beta D-Galactose + GM2 in the cytosol. D-Galactosyl-N-acetyl-D-galactosaminyl-(N-acetylneuraminyl)-D- galactosyl-D-glucosylceramide galactohydrolase (EC 3.2.1.23), no gene assigned.
- H2O + GM1 => alpha-D-Galactose + GM2 in the cytosol. D-Galactosyl-N-acetyl-D-galactosaminyl-(N-acetylneuraminyl)-D- galactosyl-D-glucosylceramide galactohydrolase (EC 3.2.1.23), no gene assigned.
- H2O + GA1 => beta D-Galactose + GA2 in the cytosol. Gal-beta1->3GalNAc-beta1->4Gal-beta1->4Glc-beta1->1'Cer galactohydrolase (EC 3.2.1.23), no gene assigned.
- H2O + GA1 => alpha-D-Galactose + GA2 in the cytosol. Gal-beta1->3GalNAc-beta1->4Gal-beta1->4Glc-beta1->1'Cer galactohydrolase (EC 3.2.1.23), no gene assigned.
- H2O [cytosol] + ATP [cytosol] + L-Lysine [extracellular space] => H+ [cytosol] + ADP [cytosol] + Phosphate [cytosol] + L-Lysine [cytosol]. ATP phosphohydrolase (polar-amino-acid-importing) (EC 3.6.3.21), encoded by k141_136578_3164_3925.
- L-Lysine [cytosol] + H+ [extracellular space] => H+ [cytosol] + L-Lysine [extracellular space]. L-lysine transport out via proton antiport reversible, encoded by k141_120712_2003_3406.
- L-Lysine [extracellular space] + H+ [extracellular space] <=> H+ [cytosol] + L-Lysine [cytosol]. Lysine transporter, encoded by k141_120712_2003_3406.
- H2O [cytosol] + ATP [cytosol] + L-Glutamine [extracellular space] => H+ [cytosol] + ADP [cytosol] + Phosphate [cytosol] + L-Glutamine [cytosol]. ATP phosphohydrolase (polar-amino-acid-importing) (EC 3.6.3.21, 7.4.2.1), encoded by k141_136578_3164_3925.
- L-Glutamine [extracellular space] + Na+ [extracellular space] <=> L-Glutamine [cytosol] + Na+ [cytosol]. Na+ Glutamine symporter, encoded by k141_29666_12714_11701.
- L-Glutamine [extracellular space] + H+ [extracellular space] <=> H+ [cytosol] + L-Glutamine [cytosol]. L-glutamine reversible transport via proton symport, encoded by k141_29666_12714_11701.
- L-Glutamine [cytosol] + H+ [extracellular space] => H+ [cytosol] + L-Glutamine [extracellular space]. L-glutamine transport in via proton antiport (vacuolar), encoded by k141_29666_12714_11701.
- L-Glutamine + D-Ribulose5-phosphate + Glyceraldehyde3-phosphate => 3 H2O + H+ + L-Glutamate + Phosphate + Pyridoxal phosphate in the cytosol. Pyridoxal 5-phosphate synthase (EC 4.3.3.6), no gene assigned.
- H2O [cytosol] + ATP [cytosol] + D-Ribose [extracellular space] => H+ [cytosol] + ADP [cytosol] + Phosphate [cytosol] + D-Ribose [cytosol]. monosaccharide-transporting ATPase (EC 3.6.3.17), encoded by k141_129290_22610_21123 or k141_159078_10345_8939.
- H2O [cytosol] + ATP [cytosol] + D-Ribose [cytosol] => H+ [cytosol] + ADP [cytosol] + Phosphate [cytosol] + D-Ribose [extracellular space]. D-ribose transport out via ABC system (EC 3.A.1.2.-), encoded by k141_129290_22610_21123 or k141_159078_10345_8939.
- H2O [cytosol] + ATP [cytosol] + Co2+ [extracellular space] => H+ [cytosol] + ADP [cytosol] + Phosphate [cytosol] + Co2+ [cytosol]. Cobalt-ABC transport, encoded by k141_12214_7713_5992 or k141_142633_2777_4168.
- H2O [cytosol] + ATP [cytosol] + Co2+ [cytosol] => H+ [cytosol] + ADP [cytosol] + Phosphate [cytosol] + Co2+ [extracellular space]. Cobalt (Co+2) ABC transporter (periplasm), encoded by k141_12214_7713_5992 or k141_142633_2777_4168.
- Co2+ [cytosol] + 2 H+ [extracellular space] <=> 2 H+ [cytosol] + Co2+ [extracellular space]. cobalt (Co+2) transport out via proton antiport (periplasm), no gene assigned.
- H2O [cytosol] + ATP [cytosol] + Ni2+ [extracellular space] => H+ [cytosol] + ADP [cytosol] + Phosphate [cytosol] + Ni2+ [cytosol]. nickel transport via ABC system (EC 3.6.3.24, 7.2.2.i), encoded by k141_12214_7713_5992 or k141_19192_5066_5968 or k141_21478_5838_3145.
- H2O [cytosol] + ATP [cytosol] + Ni2+ [cytosol] => H+ [cytosol] + ADP [cytosol] + Phosphate [cytosol] + Ni2+ [extracellular space]. Nickle (Ni+2) ABC transporter (periplasm), encoded by k141_12214_7713_5992 or k141_19192_5066_5968 or k141_21478_5838_3145.
- Ni2+ [cytosol] + 2 H+ [extracellular space] <=> 2 H+ [cytosol] + Ni2+ [extracellular space]. nickle (Ni+2) transport out via proton antiport (periplasm), encoded by k141_166731_5173_3914.
- Na+ [extracellular space] + L-Isoleucine [extracellular space] <=> L-Isoleucine [cytosol] + Na+ [cytosol]. L-isoleucine transport in via sodium symport, encoded by k141_29666_6790_8016.
- H+ [extracellular space] + L-Isoleucine [extracellular space] <=> H+ [cytosol] + L-Isoleucine [cytosol]. Branched chain amino acid:H+ symporter (Isoleucine), encoded by k141_29666_6790_8016.
- L-Isoleucine [cytosol] + H+ [extracellular space] => H+ [cytosol] + L-Isoleucine [extracellular space]. L-isoleucine transport in via proton antiport (vacuolar), encoded by k141_29666_6790_8016.
- H+ [extracellular space] + L-Asparagine [extracellular space] <=> H+ [cytosol] + L-Asparagine [cytosol]. L-asparagine transport in via proton symport, encoded by k141_29666_12714_11701.
- L-Asparagine [cytosol] + H+ [extracellular space] => H+ [cytosol] + L-Asparagine [extracellular space]. L-asparagine transport in via proton antiport (vacuolar), encoded by k141_29666_12714_11701.
- H2O [cytosol] + ATP [cytosol] + L-Asparagine [extracellular space] => H+ [cytosol] + ADP [cytosol] + Phosphate [cytosol] + L-Asparagine [cytosol]. L-asparagine transport via ABC system (periplasm) (EC 3.6.3.21), encoded by k141_136578_3164_3925.
- Ethanol [cytosol] + H+ [extracellular space] => H+ [cytosol] + Ethanol [extracellular space]. ethanol transport out via proton antiport, encoded by k141_22530_16411_17475.
- H+ [extracellular space] + Ethanol [extracellular space] => H+ [cytosol] + Ethanol [cytosol]. ethanol reversible transport via proton symport (periplasm), encoded by k141_22530_16411_17475.
- Ethanol [cytosol] <=> Ethanol [extracellular space]. ethanol transport via diffusion (extracellular to periplasm), encoded by k141_22530_16411_17475.
- H+ + NADPH + Glyceraldehyde3-phosphate => NADP + Glycerol-3-phosphate in the cytosol. sn-glycerol-3-phosphate:NADP+ 1-oxidoreductase (EC 1.1.1.177), no gene assigned.
- D-Ribulose5-phosphate <=> D-Xylulose5-phosphate in the cytosol. D-Ribulose-5-phosphate 3-epimerase (EC 5.1.3.1), no gene assigned.
- Phosphate + D-Xylulose5-phosphate => H2O + Acetylphosphate + Glyceraldehyde3-phosphate in the cytosol. D-Xylulose 5-phosphate D-glyceraldehyde-3-phosphate-lyase (adding phosphate; acetyl-phosphate-forming) (EC 4.1.2.22, 4.1.2.9), no gene assigned.
- Glyceraldehyde3-phosphate + Sedoheptulose7-phosphate <=> D-Xylulose5-phosphate + alpha-D-Ribose 5-phosphate in the cytosol. Sedoheptulose-7-phosphate:D-glyceraldehyde-3-phosphate glycolaldehyde transferase (EC 2.2.1.1), no gene assigned.
- ATP + NH3 + alpha-D-Ribose 5-phosphate => H+ + ADP + Phosphate + 5-Phosphoribosylamine in the cytosol. Ribose-5-phosphate:ammonia ligase (ADP-forming) (EC 6.3.4.7), no gene assigned.
- alpha-D-Ribose 5-phosphate <=> D-Ribulose5-phosphate in the cytosol. D-ribose-5-phosphate aldose-ketose-isomerase (EC 5.3.1.6), no gene assigned.